L-tryptophan degradation VI (via tryptamine) in an organism or community that the file does not name
Subsystem of Faecimonas_sp017886705_corn_gapFilled_adapted (ParkinsonLab/Chicken_microbiome), a genome-scale metabolic model of an organism or community that the file does not name. It holds 18 reactions and 1 gene.

1. Tryptamine:oxygen oxidoreductase(deaminating)(flavin-containing) (rxn01564_c0), EC 1.4.3.21, 1.4.3.4, 1.4.3.9
   H2O + O2 + Tryptamine => NH3 + H2O2 + Indoleacetaldehyde  (cytosol)
   Genes: k141_192_21867_20788

2. Tyramine:oxygen oxidoreductase(deaminating)(flavin-containing) (rxn01715_c0), EC 1.4.3.21, 1.4.3.4, 1.4.3.9
   H2O + O2 + Tyramine => NH3 + H2O2 + 4-Hydroxyphenylacetaldehyde  (cytosol)
   Genes: k141_192_21867_20788

3. Aminoacetone:oxygen oxidoreductase(deaminating)(flavin-containing) (rxn01833_c0), EC 1.4.3.21, 1.4.3.4, 1.4.3.9
   H2O + O2 + Aminoacetone => NH3 + 2-Oxopropanal + H2O2  (cytosol)
   Genes: k141_192_21867_20788

4. 4-[(1R)-2-Amino-1-hydroxyethyl]-1,2-benzenediol:oxygen oxidoreductase(deaminating)(flavin-containing) (rxn01836_c0), EC 1.4.3.21, 1.4.3.4, 1.4.3.9
   H2O + O2 + Arterenol => NH3 + H2O2 + 3,4-Dihydroxymandelaldehyde  (cytosol)
   Genes: k141_192_21867_20788

5. Phenethylamine:oxygen oxidoreductase (deaminating) (rxn01903_c0), EC 1.4.3.21, 1.4.3.4, 1.4.3.9
   H2O + O2 + Phenethylamine => NH3 + H2O2 + alpha-Tolualdehyde  (cytosol)
   Genes: k141_192_21867_20788

6. 5-Hydroxytryptamine:oxygen oxidoreductase(deaminating)(flavin-containing) (rxn02081_c0), EC 1.4.3.21, 1.4.3.4, 1.4.3.9
   H2O + O2 + Serotonin => NH3 + H2O2 + 5-Hydroxyindoleacetaldehyde  (cytosol)
   Genes: k141_192_21867_20788

7. 4-[(1R)-1-Hydroxy-2-(methylamino)ethyl]-1,2-benzenediol:oxygen oxidoreductase(deaminating)(flavin-containing) (rxn02087_c0), EC 1.4.3.21, 1.4.3.4, 1.4.3.9
   H2O + O2 + L-Adrenaline => H2O2 + 3,4-Dihydroxymandelaldehyde + Methanamine  (cytosol)
   Genes: k141_192_21867_20788

8. N-Acetylputrescine:oxygen oxidoreductase(deaminating)(flavin-containing) (rxn02826_c0), EC 1.4.3.21, 1.4.3.4, 1.4.3.9
   H2O + O2 + N-Acetylputrescine => NH3 + H2O2 + N4-Acetylaminobutanal  (cytosol)
   Genes: k141_192_21867_20788

9. 4-(2-Aminoethyl)-1,2-benzenediol:oxygen oxidoreductase(deaminating)(flavin-containing) (rxn02993_c0), EC 1.4.3.21, 1.4.3.4, 1.4.3.9
   H2O + O2 + Dopamine => NH3 + H2O2 + Protocatechuatealdehyde  (cytosol)
   Genes: k141_192_21867_20788

10. N-Methylhistamine:oxygen oxidoreductase (deaminating) (copper-containing) (rxn03195_c0), EC 1.4.3.21, 1.4.3.4, 1.4.3.9
   H2O + O2 + 3-Methylhistamine => NH3 + H2O2 + Methylimidazoleacetaldehyde  (cytosol)
   Genes: k141_192_21867_20788

11. 3-Methoxytyramine:oxygen oxidoreductase (deaminating) (copper-containing) (rxn03342_c0), EC 1.4.3.21, 1.4.3.4, 1.4.3.9
   H2O + O2 + 3-Methoxytyramine => NH3 + H2O2 + 3-Methoxy-4-hydroxyphenylacetaldehyde  (cytosol)
   Genes: k141_192_21867_20788

12. L-Normetanephrine:oxygen oxidoreductase (deaminating) (copper-containing) (rxn03345_c0), EC 1.4.3.21, 1.4.3.4, 1.4.3.9
   H2O + O2 + L-Normetanephrine => NH3 + H2O2 + 3-Methoxy-4-hydroxyphenylglycolaldehyde  (cytosol)
   Genes: k141_192_21867_20788

13. L-Metanephrine:oxygen oxidoreductase (deaminating) (flavin-containing) (rxn03346_c0), EC 1.4.3.21, 1.4.3.4, 1.4.3.9
   H2O + O2 + L-Metanephrine => H2O2 + Methanamine + 3-Methoxy-4-hydroxyphenylglycolaldehyde  (cytosol)
   Genes: k141_192_21867_20788

14. 3-Hydroxykynurenamine:oxygen oxidoreductase(deaminating)(flavin-containing) (rxn03358_c0), EC 1.4.3.21, 1.4.3.4, 1.4.3.9
   O2 + 3-Hydroxykynurenamine => NH3 + H2O2 + Quinoline-4,8-diol  (cytosol)
   Genes: k141_192_21867_20788

15. 5-Hydroxykynurenamine:oxygen oxidoreductase(deaminating)(flavin-containing) (rxn03359_c0), EC 1.4.3.21, 1.4.3.4, 1.4.3.9
   O2 + 5-Hydroxykynurenamine => NH3 + H2O2 + Quinoline-4,6-diol  (cytosol)
   Genes: k141_192_21867_20788

16. didemethylcitalopram:oxygen oxidoreductase(deaminating)(flavin-containing) (rxn11875_c0), EC 1.4.3.21, 1.4.3.4, 1.4.3.9
   H2O + O2 + Didemethylcitalopram => NH3 + H2O2 + Citalopram aldehyde  (cytosol)
   Genes: k141_192_21867_20788

17. Citalopram:oxygen oxidoreductase(deaminating)(flavin-containing) (rxn12038_c0), EC 1.4.3.21, 1.4.3.4, 1.4.3.9
   H2O + O2 + Citalopram => H2O2 + Citalopram aldehyde + (CH3)2NH  (cytosol)
   Genes: k141_192_21867_20788

18. Demethylcitalopram:oxygen oxidoreductase(deaminating)(flavin-containing) (rxn12039_c0), EC 1.4.3.21, 1.4.3.4, 1.4.3.9
   H2O + O2 + Demethylcitalopram => H2O2 + Methanamine + Citalopram aldehyde  (cytosol)
   Genes: k141_192_21867_20788